One subsystem of AGORA2 Salmonella enterica subsp enterica serovar Agona str 07 O 05, a genome-scale metabolic model of Salmonella enterica subsp enterica serovar Agona str 07 O 05, version 2.01: 38 reactions and 40 genes.

1. R07384
   CMP + 2 H+ + Plasmenylethanolamine <=> 1-Alkenyl-2-acylglycerol + CDP-ethanolamine(1-)  (cytosol)
   Genes: SA07_RS09060 or WP_000964138.1

2. Ethanolamine ammonia-lyase, EC 4.3.1.7
   Ethanolamine => Acetaldehyde + Ammonium  (cytosol)
   Genes: (SA07_RS12010 or WP_000769990.1) or (SA07_RS12015 or WP_000372344.1) or (WP_000423763.1 or SA07_RS20370)

3. Ethanolamine phosphorylase, EC 4.99.1.-
   Ethanolamine + phosphate => (2-Aminoethyl)phosphonate + Hydrogen peroxide  (cytosol)
   Genes: SA07_RS21360 or SA07_RS12865

4. glucosamine-1-phosphate N-acetyltransferase, EC 2.3.1.157
   Acetyl-CoA + D-Glucosamine 1-phosphate => N-Acetyl-D-glucosamine 1-phosphate + CoA + H+  (cytosol)
   Genes: 1265611.3.4158_5_4.peg

5. glutamine synthetase (uaaAgld), EC 6.3.1.2
   ATP + Ammonium + Undecaprenyl-diphospho-N-acetylmuramoyl-(N-acetylglucosamine)-L-alanyl-D-glutamyl-L-lysyl-D-alanyl-D-alanine => ADP + H+ + phosphate + Undecaprenyl-diphospho-N-acetylmuramoyl-(N-acetylglucosamine)-L-alanyl-D-glutaminyl-L-lysyl-D-alanyl-D-alanine  (cytosol)
   Genes: SA07_RS21765

6. Hexadecanoyl(palmitoyl)-glycerol-3-phosphate O-acyltransferase
   Glycerol 3-phosphate + fa6coa,Iso-C16:0 CoA Isohexadecanoyl-CoA <=> 1-hexadecanoyl-sn-glycerol 3-phosphate + CoA  (cytosol)
   Genes: (SA07_RS14970 or WP_001272784.1) or (SA07_RS20570 and SA07_RS26820)

7. phosphoglucosamine mutase, EC 5.4.2.10
   D-Glucosamine 1-phosphate <=> D-Glucosamine 6-phosphate  (cytosol)
   Genes: 1265611.3.1157_3.peg

8. Stearoyl-glycerol-3-phosphate O-acyltransferase
   Glycerol 3-phosphate + Stearoyl-CoA (n-C18:0CoA) => 1-octadecanoyl-sn-glycerol 3-phosphate + CoA  (cytosol)
   Genes: (WP_001272784.1 or SA07_RS14970) or (SA07_RS20570 and SA07_RS26820)

9. Tetradecanoyl-CoA(myristoyl)-glycerol-3-phosphate O-acyltransferase
   Glycerol 3-phosphate + Tetradecanoyl-CoA (n-C14:0CoA) <=> 1-tetradecanoyl-sn-glycerol 3-phosphate + CoA  (cytosol)
   Genes: (SA07_RS14970 or WP_001272784.1) or (SA07_RS26820 and SA07_RS20570)

10. dTDP-4-amino-4,6-dideoxy-D-glucose transaminase, EC 2.6.1.59
   dTDP-4-dehydro-6-deoxy-alpha-D-glucose(2-) + L-glutamate => 2-Oxoglutarate + dTDP-4-amino-4,6-dideoxy-D-galactose  (cytosol)
   Genes: SA07_RS25385

11. dTDP-4-amino-4,6-dideoxy-D-glucose acetyltransferase, EC 2.3.1.210
   Acetyl-CoA + dTDP-4-amino-4,6-dideoxy-D-galactose => CoA + dTDP-4-acetamido-4,6-dideoxy-D-galactose + H+  (cytosol)
   Genes: SA07_RS25380

12. DTDP-4-Dehydrorhamnose 3, 5-Epimerase, EC 5.1.3.13
   dTDP-4-dehydro-6-deoxy-alpha-D-glucose(2-) => dTDP-4-dehydro-6-deoxy-L-mannose(2-)  (cytosol)
   Genes: SA07_RS21015 or WP_001747576.1

13. myristoyl-lipoteichoic acid synthesis (n=24), linked, N-acetylglucosamine substituted, EC 2.7.8.-
   Myristoyllipoteichoic acid (n=24), linked, unsubstituted + 24 UDP-N-acetyl-alpha-D-glucosamine(2-) <=> 24 H+ + Myristoyllipoteichoic acid (n=24), linked, N-acetyl-D-glucosamine + 24 UDP  (cytosol)
   Genes: SA07_RS25350

14. palmitoyl-lipoteichoic acid synthesis (n=24), linked, N-acetylglucosamine substituted, EC 2.7.8.-
   Palmitoyllipoteichoic acid (n=24), linked, unsubstituted + 24 UDP-N-acetyl-alpha-D-glucosamine(2-) <=> 24 H+ + Palmitoyllipoteichoic acid (n=24), linked, N-acetyl-D-glucosamine + 24 UDP  (cytosol)
   Genes: SA07_RS25350

15. stearoyl-lipoteichoic acid synthesis (n=24), linked, N-acetylglucosamine substituted, EC 2.7.8.-
   Stearoyllipoteichoic acid (n=24), linked, unsubstituted + 24 UDP-N-acetyl-alpha-D-glucosamine(2-) <=> 24 H+ + Stearoyllipoteichoic acid (n=24), linked, N-acetyl-D-glucosamine + 24 UDP  (cytosol)
   Genes: SA07_RS25350

16. anteisopentadecanoyl-lipoteichoic acid synthesis (n=24), linked, N-acetylglucosamine substituted, EC 2.7.8.-
   Anteisopentadecanoyllipoteichoic acid (n=24), linked, unsubstituted + 24 UDP-N-acetyl-alpha-D-glucosamine(2-) <=> Anteisopentadecanoyllipoteichoic acid (n=24), linked, N-acetyl-D-glucosamine + 24 H+ + 24 UDP  (cytosol)
   Genes: SA07_RS25350

17. anteisoheptadecanoyl-lipoteichoic acid synthesis (n=24), linked, N-acetylglucosamine substituted, EC 2.7.8.-
   Anteisoheptadecanoyllipoteichoic acid (n=24), linked, unsubstituted + 24 UDP-N-acetyl-alpha-D-glucosamine(2-) <=> Anteisoheptadecanoyllipoteichoic acid (n=24), linked, N-acetyl-D-glucosamine + 24 H+ + 24 UDP  (cytosol)
   Genes: SA07_RS25350

18. isotetradecanoyl-lipoteichoic acid synthesis (n=24), linked, N-acetylglucosamine substituted, EC 2.7.8.-
   Isotetradecanoyllipoteichoic acid (n=24), linked, unsubstituted + 24 UDP-N-acetyl-alpha-D-glucosamine(2-) <=> 24 H+ + Isotetradecanoyllipoteichoic acid (n=24), linked, N-acetyl-D-glucosamine + 24 UDP  (cytosol)
   Genes: SA07_RS25350

19. isopentadecanoyl-lipoteichoic acid synthesis (n=24), linked, N-acetylglucosamine substituted, EC 2.7.8.-
   Isopentadecanoyllipoteichoic acid (n=24), linked, unsubstituted + 24 UDP-N-acetyl-alpha-D-glucosamine(2-) <=> 24 H+ + Isopentadecanoyllipoteichoic acid (n=24), linked, N-acetyl-D-glucosamine + 24 UDP  (cytosol)
   Genes: SA07_RS25350

20. isohexadecanoyl-lipoteichoic acid synthesis (n=24), linked, N-acetylglucosamine substituted, EC 2.7.8.-
   Isohexadecanoyllipoteichoic acid (n=24), linked, unsubstituted + 24 UDP-N-acetyl-alpha-D-glucosamine(2-) <=> 24 H+ + Isohexadecanoyllipoteichoic acid (n=24), linked, N-acetyl-D-glucosamine + 24 UDP  (cytosol)
   Genes: SA07_RS25350

21. isoheptadecanoyl-lipoteichoic acid synthesis (n=24), linked, N-acetylglucosamine substituted, EC 2.7.8.-
   Isoheptadecanoyllipoteichoic acid (n=24), linked, unsubstituted + 24 UDP-N-acetyl-alpha-D-glucosamine(2-) <=> 24 H+ + Isoheptadecanoyllipoteichoic acid (n=24), linked, N-acetyl-D-glucosamine + 24 UDP  (cytosol)
   Genes: SA07_RS25350

22. UDP-N-acetylenolpyruvoylglucosamine reductase, EC 1.1.1.158
   H+ + NADPH + UDP-N-acetyl-3-O-(1-carboxyvinyl)-D-glucosamine => NADP+ + UDP-N-acetylmuramate  (cytosol)
   Genes: WP_000149799.1 or SA07_RS12705

23. UDP-N-acetylmuramoyl-L-alanine synthetase, EC 6.3.2.8
   L-alanine + ATP + UDP-N-acetylmuramate => ADP + H+ + phosphate + UDP-N-acetylmuramoyl-L-alanine  (cytosol)
   Genes: SA07_RS09080 or (WP_000919206.1 or WP_000167226.1)

24. UDP-N-acetylmuramoyl-L-alanyl-D-glutamate synthetase, EC 6.3.2.9
   ATP + D-Glutamate + UDP-N-acetylmuramoyl-L-alanine => ADP + H+ + phosphate + UDP-N-acetylmuramoyl-L-alanyl-D-glutamate  (cytosol)
   Genes: SA07_RS09065

25. UDP-N-acetylmuramoyl-L-alanyl-D-glutamate:L-lysine ligase
   ATP + L-lysine + UDP-N-acetylmuramoyl-L-alanyl-D-glutamate <=> ADP + H+ + phosphate + UDP-N-acetylmuramoyl-L-alanyl-alpha-D-glutamyl-L-lysine  (cytosol)
   Genes: WP_006493293.1 or SA07_RS08390

26. UDP-N-acetylmuramoyl-L-alanyl-D-glutamyl-meso-2,6-diaminopimelate synthetase, EC 6.3.2.13
   meso-2,6-Diaminoheptanedioate + ATP + UDP-N-acetylmuramoyl-L-alanyl-D-glutamate => ADP + H+ + phosphate + UDP-N-acetylmuramoyl-L-alanyl-D-gamma-glutamyl-meso-2,6-diaminopimelate  (cytosol)
   Genes: SA07_RS09050

27. UDP-N-acetylmuramoyl-L-alanyl-D-glutamyl-meso-2,6-diaminopimeloyl-D-alanyl-D-alanine synthetase, EC 6.3.2.15
   D-Alanyl-D-alanine + ATP + UDP-N-acetylmuramoyl-L-alanyl-D-gamma-glutamyl-meso-2,6-diaminopimelate => ADP + H+ + phosphate + UDP-N-acetylmuramoyl-L-alanyl-D-glutamyl-meso-2,6-diaminopimeloyl-D-alanyl-D-alanine  (cytosol)

28. phospho-N-acetylmuramoyl-pentapeptide-transferase (meso-2,6-diaminopimelate), EC 2.7.8.13
   Undecaprenyl phosphate + UDP-N-acetylmuramoyl-L-alanyl-D-glutamyl-meso-2,6-diaminopimeloyl-D-alanyl-D-alanine => Undecaprenyl-diphospho-N-acetylmuramoyl-L-alanyl-D-glutamyl-meso-2,6-diaminopimeloyl-D-alanyl-D-alanine + UMP  (cytosol)
   Genes: SA07_RS09060 or WP_000964138.1

29. UDP-N-acetylglucosamine-N-acetylmuramyl-(pentapeptide)pyrophosphoryl-undecaprenol N-acetylglucosamine transferase, EC 2.4.1.227
   UDP-N-acetyl-alpha-D-glucosamine(2-) + Undecaprenyl-diphospho-N-acetylmuramoyl-L-alanyl-D-glutamyl-meso-2,6-diaminopimeloyl-D-alanyl-D-alanine => H+ + Undecaprenyl-diphospho-N-acetylmuramoyl-(N-acetylglucosamine)-L-ala-D-glu-meso-2,6-diaminopimeloyl-D-ala-D-ala + UDP  (cytosol)
   Genes: SA07_RS09075 or WP_000016613.1

30. glutamine synthetase (uaagmda), EC 6.3.1.2
   ATP + Ammonium + Undecaprenyl-diphospho-N-acetylmuramoyl-(N-acetylglucosamine)-L-ala-D-glu-meso-2,6-diaminopimeloyl-D-ala-D-ala => ADP + H+ + phosphate + Undecaprenyl-diphospho-N-acetylmuramoyl-(N-acetylglucosamine)-L-alanyl-D-glutaminyl-meso-2,6-diaminopimeloyl-D-alanyl-D-alanine  (cytosol)
   Genes: SA07_RS21765

31. Peptidoglycan subunit synthesis
   Peptidoglycan polymer (n-1 subunits) + H+ + Undecaprenyl-diphospho-N-acetylmuramoyl-(N-acetylglucosamine)-L-ala-D-glu-meso-2,6-diaminopimeloyl-D-ala-D-ala => Peptidoglycan polymer (n subunits) + CO2 + Undecaprenyl diphosphate  (cytosol)
   Genes: SA07_RS26540 or SA07_RS28745

32. undecaprenyl-diphosphatase, EC 3.6.1.27
   H2O + Undecaprenyl diphosphate => H+ + phosphate + Undecaprenyl phosphate  (cytosol)
   Genes: WP_001281933.1 or SA07_RS26810 or WP_001747665.1

33. UDP-N-acetylglucosamine:undecaprenylphosphate N-acetylglucosamine -1-phosphate transferase, EC 2.7.8.33
   UDP-N-acetyl-alpha-D-glucosamine(2-) + Undecaprenyl phosphate => UMP + Undecaprenyl diphospho N-acetyl-glucosamine  (cytosol)
   Genes: SA07_RS25350

34. phospho-N-acetylmuramoyl-pentapeptide-transferase (gamma-glutamate), EC 2.7.8.13
   UDP-N-acetylmuramoyl-L-alanyl-gamma-D-glutamyl-L-lysyl-D-alanyl-D-alanine + Undecaprenyl phosphate => Undecaprenyl-diphospho-N-acetylmuramoyl-L-alanyl-gamma-D-glutamyl-L-lysyl-D-alanyl-D-alanine + UMP  (cytosol)
   Genes: SA07_RS09060 or WP_000964138.1

35. UDP-N-acetylglucosamine-N-acetylmuramyl-(pentapeptide)pyrophosphoryl-undecaprenol N-acetylglucosamine transferase, EC 2.4.1.227
   Undecaprenyl-diphospho-N-acetylmuramoyl-L-alanyl-gamma-D-glutamyl-L-lysyl-D-alanyl-D-alanine + UDP-N-acetyl-alpha-D-glucosamine(2-) => H+ + Undecaprenyl-diphospho-N-acetylmuramoyl-(N-acetylglucosamine)-L-alanyl-gamma-D-glutamyl-L-lysyl-D-alanyl-D-alanine + UDP  (cytosol)
   Genes: WP_000016613.1 or SA07_RS09075

36. glutamine synthetase (uaaGgla), EC 6.3.1.2
   ATP + Ammonium + Undecaprenyl-diphospho-N-acetylmuramoyl-(N-acetylglucosamine)-L-alanyl-gamma-D-glutamyl-L-lysyl-D-alanyl-D-alanine => ADP + H+ + phosphate + Undecaprenyl-diphospho-N-acetylmuramoyl-(N-acetylglucosamine)-L-alanyl-D-isoglutaminyl-L-lysyl-D-alanyl-D-alanine  (cytosol)
   Genes: SA07_RS21765

37. Undecaprenyl diphosphate synthase, EC 2.5.1.31
   Farnesyl diphosphate + 8 Isopentenyl diphosphate => 8 Diphosphate + Undecaprenyl diphosphate  (cytosol)
   Genes: SA07_RS28275

38. URFGTT, EC 2.1.1.-
   2-Octaprenyl-6-methoxy-1,4-benzoquinone + S-Adenosyl-L-methionine => 2-Octaprenyl-3-methyl-6-methoxy-1,4-benzoquinone + S-Adenosyl-L-homocysteine + H+  (cytosol)
   Genes: 1265611.3.4113_13.peg

Subsystem: Cell wall biosynthesis